Eubacterium ventriosum ATCC 27560 (cgj-tang/MAMBO_MCMC_run): Histidine metabolism
Organism: Eubacterium ventriosum ATCC 27560
11 reactions and 11 genes.
The model file names no subsystems; reactions are grouped by the subsystem or pathway that their identifiers have in BiGG, VMH, KEGG or MetaCyc, so a group may be only a fragment of its pathway.

- H2O + L-Histidinol phosphate -> L-Histidinol + phosphate in the cytosol. histidinol-phosphatase (EC 3.1.3.15), encoded by 411463.4.peg.2424.
- H2O + L-Histidinol + 2 NAD+ -> 3 H+ + L-histidine + 2 NADH in the cytosol. histidinol dehydrogenase (EC 1.1.1.23), encoded by 411463.4.peg.24.
- L-Histidinol + NAD+ <-> H+ + L-Histidinal + NADH in the cytosol. L-histidinol:NAD+ oxidoreductase, encoded by 0000000.0.peg.24.
- H2O + L-Histidinal + NAD+ -> 2 H+ + L-histidine + NADH in the cytosol. L-histidinal:NAD+ oxidoreductase, encoded by 0000000.0.peg.24.
- ATP + alpha-D-Ribose 5-phosphate <-> AMP + H+ + 5-Phospho-alpha-D-ribose 1-diphosphate in the cytosol. phosphoribosylpyrophosphate synthetase (EC 2.7.6.1), encoded by 0000000.0.peg.1689.
- ATP + 5-Phospho-alpha-D-ribose 1-diphosphate -> Diphosphate + 1-(5-Phosphoribosyl)-ATP in the cytosol. ATP phosphoribosyltransferase (EC 2.4.2.17), encoded by 411463.4.peg.25 and 411463.4.peg.26.
- H2O + 1-(5-Phosphoribosyl)-ATP -> H+ + Diphosphate + 1-(5-Phosphoribosyl)-AMP in the cytosol. phosphoribosyl-ATP pyrophosphatase (EC 3.6.1.31), encoded by 0000000.0.peg.22.
- H2O + 1-(5-Phosphoribosyl)-AMP -> 1-(5-Phosphoribosyl)-5-[(5-phosphoribosylamino)methylideneamino]imidazole-4-carboxamide in the cytosol. phosphoribosyl-AMP cyclohydrolase (EC 3.5.4.19), encoded by 0000000.0.peg.22.
- 1-(5-Phosphoribosyl)-5-[(5-phosphoribosylamino)methylideneamino]imidazole-4-carboxamide <-> 5-[(5-phospho-1-deoxyribulos-1-ylamino)methylideneamino]-1-(5-phosphoribosyl)imidazole-4-carboxamide in the cytosol. 1-(5-phosphoribosyl)-5-[(5-phosphoribosylamino)methylideneamino)imidazole-4-carboxamide isomerase (EC 5.3.1.16), encoded by 0000000.0.peg.2527.
- L-glutamine + 5-[(5-phospho-1-deoxyribulos-1-ylamino)methylideneamino]-1-(5-phosphoribosyl)imidazole-4-carboxamide -> 5-Amino-1-(5-Phospho-D-ribosyl)imidazole-4-carboxamide + D-erythro-1-(Imidazol-4-yl)glycerol 3-phosphate + L-glutamate(1-) + H+ in the cytosol. Imidazole-glycerol-3-phosphate synthase (EC 2.4.2.-), encoded by 411463.4.peg.1144 or 411463.4.peg.1392.
- D-erythro-1-(Imidazol-4-yl)glycerol 3-phosphate -> H2O + 3-(Imidazol-4-yl)-2-oxopropyl phosphate in the cytosol. imidazoleglycerol-phosphate dehydratase (EC 4.2.1.19), encoded by 411463.4.peg.23.

Genes: 411463.4.peg.25, 411463.4.peg.26, 411463.4.peg.24, 0000000.0.peg.24, 411463.4.peg.2424, 411463.4.peg.1144, 411463.4.peg.1392, 411463.4.peg.23, 0000000.0.peg.22, 0000000.0.peg.2527, 0000000.0.peg.1689